Glycerophospholipid metabolism in Yersinia pestis bv. Antiqua (strain Nepal516)
Subsystem of Path2Models BMID000000141375, a genome-scale metabolic model of Yersinia pestis bv. Antiqua (strain Nepal516). It holds 29 reactions and 24 genes.
The model assigns no subsystems; reactions are grouped by the KEGG pathway of their KEGG reaction, so a group may be only a fragment of its pathway. Arrows are two-way because the pipeline did not curate directions.

- H(+) + CMP + 3-sn-phosphatidyl-L-serine <=> a CDP-diacylglycerol + L-serine in the intracellular. CDP-diacylglycerol:L-serine 3-phosphatidyltransferase (EC 2.7.8.8), encoded by YPN_0823.
- H(+) + diphosphate(3-) + a CDP-diacylglycerol <=> H(+) + a 1,2-diacylglycerol-3-phosphate + CTP(3-) in the intracellular. CTP:phosphatidate cytidyltransferase (EC 2.7.7.41), encoded by YPN_1025 or YPN_2950.
- a 1,2-diacylglycerol-3-phosphate + CoA <=> 1-acyl-sn-glycerol 3-phosphate + acyl-CoA in the intracellular. acyl-CoA:1-acyl-sn-glycerol-3-phosphate 2-O-acyltransferase (EC 2.3.1.51), encoded by YPN_0530.
- CoA + 1-acyl-sn-glycerol 3-phosphate <=> acyl-CoA + sn-glycerol 3-phosphate(2-) in the intracellular. acyl-CoA:sn-glycerol-3-phosphate 1-O-acyltransferase (EC 2.3.1.15), encoded by YPN_0507 or YPN_2033 or YPN_3357.
- H2O + sn-glycero-3-phosphoethanolamine zwitterion <=> H(+) + ethanolamine + sn-glycerol 3-phosphate(2-) in the intracellular. sn-Glycero-3-phosphoethanolamine glycerophosphohydrolase (EC 3.1.4.2, 3.1.4.46), encoded by YPN_0137 or YPN_0172.
- ethanolamine + 3-sn-phosphatidyl-L-serine <=> sn-glycero-3-phosphoethanolamine zwitterion + L-serine in the intracellular. L-1-phosphatidylethanolamine:L-serine phosphatidyltransferase (EC 2.7.8.29), encoded by YPN_3307.
- H2O + sn-glycero-3-phosphoethanolamine zwitterion <=> H(+) + fatty acid anion + 1-acyl-sn-glycero-3-phosphoethanolamine in the intracellular. Phosphatidylethanolamine 2-acylhydrolase (EC 3.1.1.4), encoded by YPN_0130.
- H(+) + 2-acylglycerophosphocholine + fatty acid anion <=> H(+) + a 1,2-diacyl-sn-glycero-3-phosphocholine + H2O in the intracellular. Phosphatidylcholine 1-acylhydrolase (EC 3.1.1.32), encoded by YPN_0130.
- H(+) + fatty acid anion + 1-acylglycerophosphocholine <=> H(+) + a 1,2-diacyl-sn-glycero-3-phosphocholine + H2O in the intracellular. Phosphatidylcholine 2-acylhydrolase (EC 3.1.1.4), encoded by YPN_0130.
- H2O + 3-sn-phosphatidyl-L-serine <=> 2-acyl-sn-glycero-3-phosphoserine + fatty acid anion in the intracellular. Phosphatidylserine 1-acylhydrolase (EC 3.1.1.32), encoded by YPN_0130.
- H2O + sn-glycero-3-phosphoethanolamine zwitterion <=> H(+) + fatty acid anion + 2-acyl-sn-glycero-3-phosphoethanolamine in the intracellular. Phosphatidylethanolamine 1-acylhydrolase (EC 3.1.1.32), encoded by YPN_0130.
- H2O + 1-acyl-sn-glycero-3-phosphoethanolamine <=> H(+) + sn-glycero-3-phosphoethanolamine zwitterion + fatty acid anion in the intracellular. 1-Acyl-sn-glycero-3-phosphoethanolamine aldehydohydrolase (EC 3.1.1.5), encoded by YPN_0134.
- H2O + 2-acyl-sn-glycero-3-phosphoethanolamine <=> sn-glycero-3-phosphoethanolamine zwitterion + fatty acid anion in the intracellular. L-2-Lysophosphatidylethanolamine aldehydohydrolase (EC 3.1.1.5), encoded by YPN_0134.
- H2O + 2-acylglycerophosphocholine <=> H(+) + L-alpha-glycerophosphocholine + fatty acid anion in the intracellular. R02744 (EC 3.1.1.5), encoded by YPN_0134.
- H2O + 1-acylglycerophosphocholine <=> L-alpha-glycerophosphocholine + fatty acid anion in the intracellular. 1-Acyl-sn-glycero-3-phosphocholine acylhydrolase (EC 3.1.1.4, 3.1.1.5), encoded by YPN_0134.
- H2O + L-alpha-glycerophosphocholine <=> H(+) + sn-glycerol 3-phosphate(2-) + choline in the intracellular. sn-Glycero-3-phosphocholine glycerophosphohydrolase (EC 3.1.4.2, 3.1.4.46), encoded by YPN_0137 or YPN_0172.
- H(+) + NADH(2-) + glycerone phosphate <=> sn-glycerol 3-phosphate(2-) + NAD(+) in the intracellular. sn-Glycerol-3-phosphate:NAD+ 2-oxidoreductase (EC 1.1.1.261, 1.1.1.8, 1.1.1.94), encoded by YPN_3782.
- H(+) + NADPH + glycerone phosphate <=> NADP(+) + sn-glycerol 3-phosphate(2-) in the intracellular. sn-Glycerol-3-phosphate:NADP+ 2-oxidoreductase (EC 1.1.1.261, 1.1.1.94), encoded by YPN_3782.
- H(+) + sn-glycerol 3-phosphate(2-) + FAD <=> H(+) + FADH2 + glycerone phosphate in the intracellular. sn-Glycerol-3-phosphate:(acceptor) 2-oxidoreductase (EC 1.1.5.3, 1.1.99.5), encoded by YPN_0138 or YPN_0139 or YPN_0140 or YPN_3585.
- H2O + 3-(3-sn-phosphatidyl)-sn-glycerol 1-phosphate <=> sn-glycerol 3-phosphate(2-) + phosphate in the intracellular. Phosphatidylglycerophosphate phosphohydrolase (EC 3.1.3.27), encoded by YPN_0909 or YPN_1692.
- H(+) + CMP + 3-(3-sn-phosphatidyl)-sn-glycerol 1-phosphate <=> a CDP-diacylglycerol + sn-glycerol 3-phosphate(2-) in the intracellular. CDP-diacylglycerol:sn-glycerol-3-phosphate 3-phosphatidyltransferase (EC 2.7.8.5), encoded by YPN_2257.
- H2O + a CDP-diacylglycerol <=> 2 H(+) + a 1,2-diacylglycerol-3-phosphate + CMP in the intracellular. CDP-diacylglycerol phosphatidylhydrolase (EC 3.6.1.26), encoded by YPN_3636.
- H(+) + a 1,2-diacylglycerol-3-phosphate + ADP <=> ATP + 1,2-diacyl-sn-glycerol in the intracellular. ATP:1,2-diacylglycerol 3-phosphotransferase (EC 2.7.1.107), encoded by YPN_3356.
- 1,2-diacyl-sn-glycerol + phosphate <=> a 1,2-diacylglycerol-3-phosphate + H2O in the intracellular. 1,2-diacyl-sn-glycerol 3-phosphate phosphohydrolase (EC 3.1.3.4, 3.1.3.81), encoded by YPN_3356.
- H(+) + a 1,2-diacylglycerol-3-phosphate + CDP <=> 1,2-diacyl-sn-glycerol + CTP(3-) in the intracellular. CTP:1,2-diacyl-sn-glycerol 3-phosphotransferase (EC 2.7.1.174), encoded by YPN_3356.
- H(+) + CMP + a cardiolipin <=> a CDP-diacylglycerol + sn-glycerol 3-phosphate(2-) in the intracellular. CDP-diacylglycerol:phosphatidylglycerol 3-phosphatidyltransferase (EC 2.7.8.-, 2.7.8.5), encoded by YPN_1655.
- alditol + a cardiolipin <=> 2 sn-glycerol 3-phosphate(2-) in the intracellular. R07390 (EC 2.7.8.-), encoded by YPN_1655.
- H(+) + 3-sn-phosphatidyl-L-serine <=> CO(2) + sn-glycero-3-phosphoethanolamine zwitterion in the intracellular. Phsophatidyl-L-serine carboxy-lyase (EC 4.1.1.65), encoded by YPN_3307.
- 2-acyl-sn-glycero-3-phosphoethanolamine + acyl-[acyl-carrier protein] <=> sn-glycero-3-phosphoethanolamine zwitterion + holo-[acyl-carrier protein] in the intracellular. 2-Acyl-sn-glycero-3-phosphoethanolamine O-acyltransferase (EC 2.3.1.40), encoded by YPN_2996.

Genes: YPN_0823, YPN_0530, YPN_0507, YPN_2033, YPN_3357, YPN_3356, YPN_0130, YPN_0137, YPN_0172, YPN_3782, YPN_0138, YPN_0139, YPN_0140, YPN_3585, YPN_0909, YPN_1692, YPN_0134, YPN_1025, YPN_2950, YPN_3307, YPN_2996, YPN_3636, YPN_2257, YPN_1655